Pathway: Glycerophospholipid metabolism - Zymomonas mobilis subsp. mobilis NRRL B-12526
KEGG pathway zmr00564
Organism: Zymomonas mobilis subsp. mobilis NRRL B-12526 (Prokaryotes > Bacteria > Alphaproteobacteria > Zymomonas)
Genes are placed on KEGG's reference pathway by orthology. The organism may not use every step.
Class: Metabolism > Lipid metabolism

[Phosphatidylethanolamine (PE) biosynthesis, PA => PS => PE (module M00093, complete in this genome)]
Step 1: Phosphatidate => CDP-diacylglycerol. CTP + Phosphatidate <=> Diphosphate + CDP-diacylglycerol (R01799, EC 2.7.7.41). Catalysed by phosphatidate cytidylyltransferase: cdsA (A254_00180).
Step 2: CDP-diacylglycerol => Phosphatidylserine. CDP-diacylglycerol + L-Serine <=> CMP + Phosphatidylserine (R01800, EC 2.7.8.8). Catalysed by CDP-diacylglycerol---serine O-phosphatidyltransferase: A254_00172.
Step 3: Phosphatidylserine => Phosphatidylethanolamine. Phosphatidylserine <=> Phosphatidylethanolamine + CO2 (R02055, EC 4.1.1.65). Catalysed by phosphatidylserine decarboxylase: A254_00171.

[Further reactions]
sn-Glycero-3-phosphocholine => sn-Glycerol 3-phosphate + Choline. sn-Glycero-3-phosphocholine + H2O <=> Choline + sn-Glycerol 3-phosphate (R01030, EC 3.1.4.46). Catalysed by glycerophosphoryl diester phosphodiesterase: glpQ (A254_01066).
sn-Glycerol 3-phosphate <=> Glycerone phosphate. sn-Glycerol 3-phosphate + NAD+ <=> Glycerone phosphate + NADH + H+ (R00842, EC 1.1.1.94). Catalysed by glycerol-3-phosphate dehydrogenase (NAD(P)+): gpsA (A254_01265).
1-Acyl-sn-glycerol 3-phosphate => Phosphatidate. Phosphatidate + CoA <=> 1-Acyl-sn-glycerol 3-phosphate + Acyl-CoA (R02241, EC 2.3.1.51). Catalysed by 1-acyl-sn-glycerol-3-phosphate acyltransferase: A254_00846.
sn-Glycerol 3-phosphate <=> Glycerone phosphate. sn-Glycerol 3-phosphate + NADP+ <=> Glycerone phosphate + NADPH + H+ (R00844, EC 1.1.1.94). Catalysed by glycerol-3-phosphate dehydrogenase (NAD(P)+): gpsA.
sn-Glycerol 3-phosphate => 1-Acyl-sn-glycerol 3-phosphate. Acyl phosphate + sn-Glycerol 3-phosphate <=> 1-Acyl-sn-glycerol 3-phosphate + Orthophosphate (R12241, EC 2.3.1.275). Catalysed by acyl phosphate:glycerol-3-phosphate acyltransferase: plsY (A254_00138).
sn-Glycero-3-phosphoethanolamine => Ethanolamine + sn-Glycerol 3-phosphate. sn-Glycero-3-phosphoethanolamine + H2O <=> Ethanolamine + sn-Glycerol 3-phosphate (R01470, EC 3.1.4.46). Catalysed by glycerophosphoryl diester phosphodiesterase: glpQ.
CDP-diacylglycerol => Phosphatidylglycerophosphate. CDP-diacylglycerol + sn-Glycerol 3-phosphate <=> CMP + Phosphatidylglycerophosphate (R01801, EC 2.7.8.5). Catalysed by CDP-diacylglycerol---glycerol-3-phosphate 3-phosphatidyltransferase: pgsA (A254_01129).
Phosphatidylglycerol => Cardiolipin. 2 Phosphatidylglycerol <=> Cardiolipin + Glycerol (R07390, EC 2.7.8.-). Catalysed by cardiolipin synthase A/B: cls (A254_00939).

[Modules complete in this genome]
Phosphatidylethanolamine (PE) biosynthesis, PA => PS => PE (M00093)
